A KEGG organism pathway
Organism: Cucumis melo (muskmelon) (Eukaryotes > Plants > Eudicots > Cucumber family)
Projected from a reference pathway through KEGG orthologs, so not all of it need apply to this organism.

Reaction sequence 1
1) Pyruvate => (S)-2-Acetolactate. (S)-2-Acetolactate + CO2 <=> 2 Pyruvate (R00226, EC 2.2.1.6). Catalysed by acetolactate synthase I/II/III large subunit: 103502317; acetolactate synthase I/III small subunit: 103487207, 103491925.
2) (S)-2-Acetolactate <=> 3-Hydroxy-3-methyl-2-oxobutanoic acid (R05071, EC 1.1.1.86). Catalysed by ketol-acid reductoisomerase: 103495472.
3) 3-Hydroxy-3-methyl-2-oxobutanoic acid => (R)-2,3-Dihydroxy-3-methylbutanoate. (R)-2,3-Dihydroxy-3-methylbutanoate + NADP+ <=> 3-Hydroxy-3-methyl-2-oxobutanoic acid + NADPH + H+ (R04440, EC 1.1.1.86). Catalysed by ketol-acid reductoisomerase: 103495472.
* Alternative to steps 2-3: (S)-2-Acetolactate => (R)-2,3-Dihydroxy-3-methylbutanoate. (R)-2,3-Dihydroxy-3-methylbutanoate + NADP+ <=> (S)-2-Acetolactate + NADPH + H+ (R04439, EC 1.1.1.86). Catalysed by ketol-acid reductoisomerase: 103495472.
4) (R)-2,3-Dihydroxy-3-methylbutanoate => 3-Methyl-2-oxobutanoic acid. (R)-2,3-Dihydroxy-3-methylbutanoate <=> 3-Methyl-2-oxobutanoic acid + H2O (R04441, EC 4.2.1.9). Catalysed by dihydroxy-acid dehydratase: 103483500.
5) 3-Methyl-2-oxobutanoic acid <=> L-Valine. L-Valine + 2-Oxoglutarate <=> 3-Methyl-2-oxobutanoic acid + L-Glutamate (R01214, EC 2.6.1.42). Catalysed by branched-chain amino acid aminotransferase: 103484883, 103487805.
6) New starting compound: 2-Oxobutanoate => (S)-2-Aceto-2-hydroxybutanoate. Pyruvate + 2-Oxobutanoate <=> (S)-2-Aceto-2-hydroxybutanoate + CO2 (R08648, EC 2.2.1.6). Catalysed by acetolactate synthase I/II/III large subunit: 103502317; acetolactate synthase I/III small subunit: 103487207, 103491925.
7) (S)-2-Aceto-2-hydroxybutanoate <=> (R)-3-Hydroxy-3-methyl-2-oxopentanoate (R05069, EC 1.1.1.86). Catalysed by ketol-acid reductoisomerase: 103495472.
8) (R)-3-Hydroxy-3-methyl-2-oxopentanoate => (R)-2,3-Dihydroxy-3-methylpentanoate. (R)-2,3-Dihydroxy-3-methylpentanoate + NADP+ <=> (R)-3-Hydroxy-3-methyl-2-oxopentanoate + NADPH + H+ (R05068, EC 1.1.1.86). Catalysed by ketol-acid reductoisomerase: 103495472.
9) (R)-2,3-Dihydroxy-3-methylpentanoate => (S)-3-Methyl-2-oxopentanoic acid. (R)-2,3-Dihydroxy-3-methylpentanoate <=> (S)-3-Methyl-2-oxopentanoic acid + H2O (R05070, EC 4.2.1.9). Catalysed by dihydroxy-acid dehydratase: 103483500.
10) (S)-3-Methyl-2-oxopentanoic acid <=> L-Isoleucine. L-Isoleucine + 2-Oxoglutarate <=> (S)-3-Methyl-2-oxopentanoic acid + L-Glutamate (R02199, EC 2.6.1.42). Catalysed by branched-chain amino acid aminotransferase: 103484883, 103487805.

Reaction sequence 2
1) L-Aspartate => 4-Phospho-L-aspartate. ATP + L-Aspartate <=> ADP + 4-Phospho-L-aspartate (R00480, EC 2.7.2.4). Catalysed by aspartate kinase: 103503163; bifunctional aspartokinase / homoserine dehydrogenase 1: 103498669.
2) 4-Phospho-L-aspartate => L-Aspartate 4-semialdehyde. L-Aspartate 4-semialdehyde + Orthophosphate + NADP+ <=> 4-Phospho-L-aspartate + NADPH + H+ (R02291, EC 1.2.1.11). Catalysed by aspartate-semialdehyde dehydrogenase: 103487549.
3) L-Aspartate 4-semialdehyde => (2S,4S)-4-Hydroxy-2,3,4,5-tetrahydrodipicolinate. L-Aspartate 4-semialdehyde + Pyruvate <=> (2S,4S)-4-Hydroxy-2,3,4,5-tetrahydrodipicolinate + H2O (R10147, EC 4.3.3.7). Catalysed by 4-hydroxy-tetrahydrodipicolinate synthase: 103483341.
4) (2S,4S)-4-Hydroxy-2,3,4,5-tetrahydrodipicolinate => 2,3,4,5-Tetrahydrodipicolinate. 2,3,4,5-Tetrahydrodipicolinate + NAD+ + H2O <=> (2S,4S)-4-Hydroxy-2,3,4,5-tetrahydrodipicolinate + NADH + H+ (R04198, EC 1.17.1.8). Catalysed by 4-hydroxy-tetrahydrodipicolinate reductase: 103490146. Alternatively: 2,3,4,5-Tetrahydrodipicolinate + NADP+ + H2O <=> (2S,4S)-4-Hydroxy-2,3,4,5-tetrahydrodipicolinate + NADPH + H+ (R04199, EC 1.17.1.8). Catalysed by 4-hydroxy-tetrahydrodipicolinate reductase: 103490146.
5) 2,3,4,5-Tetrahydrodipicolinate => LL-2,6-Diaminoheptanedioate. LL-2,6-Diaminoheptanedioate + 2-Oxoglutarate <=> 2,3,4,5-Tetrahydrodipicolinate + L-Glutamate + H2O (R07613, EC 2.6.1.83). Catalysed by LL-diaminopimelate aminotransferase: 103485436, 103494842.
6) LL-2,6-Diaminoheptanedioate <=> meso-2,6-Diaminoheptanedioate (R02735, EC 5.1.1.7). Catalysed by diaminopimelate epimerase: 103489934.
7) meso-2,6-Diaminoheptanedioate => L-Lysine. meso-2,6-Diaminoheptanedioate <=> L-Lysine + CO2 (R00451, EC 4.1.1.20). Catalysed by diaminopimelate decarboxylase: 103499692.

Reaction sequence 3
1) 5-Phospho-alpha-D-ribose 1-diphosphate => 1-(5-Phospho-D-ribosyl)-ATP. 1-(5-Phospho-D-ribosyl)-ATP + Diphosphate <=> ATP + 5-Phospho-alpha-D-ribose 1-diphosphate (R01071, EC 2.4.2.17). Catalysed by ATP phosphoribosyltransferase: 103488850.
2) 1-(5-Phospho-D-ribosyl)-ATP => Phosphoribosyl-AMP. 1-(5-Phospho-D-ribosyl)-ATP + H2O <=> Phosphoribosyl-AMP + Diphosphate (R04035, EC 3.6.1.31). Catalysed by phosphoribosyl-AMP cyclohydrolase / phosphoribosyl-ATP pyrophosphohydrolase: 103503018.
3) Phosphoribosyl-AMP => 5-(5-Phospho-D-ribosylaminoformimino)-1-(5-phosphoribosyl)-imidazole-4-carboxamide. Phosphoribosyl-AMP + H2O <=> 5-(5-Phospho-D-ribosylaminoformimino)-1-(5-phosphoribosyl)-imidazole-4-carboxamide (R04037, EC 3.5.4.19). Catalysed by phosphoribosyl-AMP cyclohydrolase / phosphoribosyl-ATP pyrophosphohydrolase: 103503018.
4) 5-(5-Phospho-D-ribosylaminoformimino)-1-(5-phosphoribosyl)-imidazole-4-carboxamide <=> N-(5'-Phospho-D-1'-ribulosylformimino)-5-amino-1-(5''-phospho-D-ribosyl)-4-imidazolecarboxamide (R04640, EC 5.3.1.16). Catalysed by phosphoribosylformimino-5-aminoimidazole carboxamide ribotide isomerase: 103498684.
5) N-(5'-Phospho-D-1'-ribulosylformimino)-5-amino-1-(5''-phospho-D-ribosyl)-4-imidazolecarboxamide => D-erythro-1-(Imidazol-4-yl)glycerol 3-phosphate. N-(5'-Phospho-D-1'-ribulosylformimino)-5-amino-1-(5''-phospho-D-ribosyl)-4-imidazolecarboxamide + L-Glutamine <=> D-erythro-1-(Imidazol-4-yl)glycerol 3-phosphate + 1-(5'-Phosphoribosyl)-5-amino-4-imidazolecarboxamide + L-Glutamate (R04558, EC 4.3.2.10). Catalysed by imidazole glycerol-phosphate synthase: 103490133.
6) D-erythro-1-(Imidazol-4-yl)glycerol 3-phosphate => 3-(Imidazol-4-yl)-2-oxopropyl phosphate. D-erythro-1-(Imidazol-4-yl)glycerol 3-phosphate <=> 3-(Imidazol-4-yl)-2-oxopropyl phosphate + H2O (R03457, EC 4.2.1.19). Catalysed by imidazoleglycerol-phosphate dehydratase: 103489667.
7) 3-(Imidazol-4-yl)-2-oxopropyl phosphate => L-Histidinol phosphate. L-Histidinol phosphate + 2-Oxoglutarate <=> 3-(Imidazol-4-yl)-2-oxopropyl phosphate + L-Glutamate (R03243, EC 2.6.1.9). Catalysed by histidinol-phosphate aminotransferase: 103500052.
8) L-Histidinol phosphate => L-Histidinol. L-Histidinol phosphate + H2O <=> L-Histidinol + Orthophosphate (R03013, EC 3.1.3.15). Catalysed by inositol-phosphate phosphatase / L-galactose 1-phosphate phosphatase / histidinol-phosphatase: 103499699.
9) L-Histidinol => L-Histidinal. L-Histidinol + NAD+ <=> L-Histidinal + NADH + H+ (R03012, EC 1.1.1.23). Catalysed by histidinol dehydrogenase: 103488509.
10) L-Histidinal => L-Histidine. L-Histidinal + H2O + NAD+ <=> L-Histidine + NADH + H+ (R01163, EC 1.1.1.23). Catalysed by histidinol dehydrogenase: 103488509.

Reaction sequence 4 (genes listed for only part of it)
1) L-Aspartate => 4-Phospho-L-aspartate. Reaction R00480 (103503163, 103498669), as in step 1 of reaction sequence 2.
2) 4-Phospho-L-aspartate => L-Aspartate 4-semialdehyde. Reaction R02291 (103487549), as in step 2 of reaction sequence 2.
3) L-Aspartate 4-semialdehyde => L-Homoserine. L-Homoserine + NAD+ <=> L-Aspartate 4-semialdehyde + NADH + H+ (R01773, EC 1.1.1.3). Catalysed by bifunctional aspartokinase / homoserine dehydrogenase 1: 103498669. Alternatively: L-Homoserine + NADP+ <=> L-Aspartate 4-semialdehyde + NADPH + H+ (R01775, EC 1.1.1.3). Catalysed by bifunctional aspartokinase / homoserine dehydrogenase 1: 103498669.
4) L-Homoserine => O-Succinyl-L-homoserine. Reaction R01777. No gene is listed for this step.
5) O-Succinyl-L-homoserine => L-Cystathionine. O-Succinyl-L-homoserine + L-Cysteine <=> L-Cystathionine + Succinate (R03260, EC 2.5.1.48). Catalysed by cystathionine gamma-synthase: 103486979.
6) From the product of step 3: L-Homoserine => O-Phospho-L-homoserine. ATP + L-Homoserine <=> ADP + O-Phospho-L-homoserine (R01771, EC 2.7.1.39). Catalysed by homoserine kinase: 103492575.
7) O-Phospho-L-homoserine => L-Cystathionine. O-Phospho-L-homoserine + L-Cysteine <=> L-Cystathionine + Orthophosphate (R13363, EC 2.5.1.160). Catalysed by plant cystathionine gamma-synthase: 103486979.
8) L-Cystathionine => L-Homocysteine. L-Cystathionine + H2O <=> L-Homocysteine + Ammonia + Pyruvate (R01286, EC 4.4.1.13). Catalysed by cysteine-S-conjugate beta-lyase: 103502621.
9) L-Homocysteine => L-Methionine. 5-Methyltetrahydropteroyltri-L-glutamate + L-Homocysteine <=> Tetrahydropteroyltri-L-glutamate + L-Methionine (R04405, EC 2.1.1.14). Catalysed by 5-methyltetrahydropteroyltriglutamate--homocysteine methyltransferase: 103486914, 103492431, 103502698.

Reaction sequence 5
1) Phosphoenolpyruvate + D-Erythrose 4-phosphate => 2-Dehydro-3-deoxy-D-arabino-heptonate 7-phosphate. Phosphoenolpyruvate + D-Erythrose 4-phosphate + H2O <=> 2-Dehydro-3-deoxy-D-arabino-heptonate 7-phosphate + Orthophosphate (R01826, EC 2.5.1.54). Catalysed by 3-deoxy-7-phosphoheptulonate synthase: 103484958, 103488072, 103491083, 103495405.
2) 2-Dehydro-3-deoxy-D-arabino-heptonate 7-phosphate => 3-Dehydroquinate. 2-Dehydro-3-deoxy-D-arabino-heptonate 7-phosphate <=> 3-Dehydroquinate + Orthophosphate (R03083, EC 4.2.3.4). Catalysed by 3-dehydroquinate synthase: 103490680.
3) 3-Dehydroquinate => 3-Dehydroshikimate. 3-Dehydroquinate <=> 3-Dehydroshikimate + H2O (R03084, EC 4.2.1.10). Catalysed by 3-dehydroquinate dehydratase / shikimate dehydrogenase: 103484671, 103497484.
4) 3-Dehydroshikimate => Shikimate. Shikimate + NADP+ <=> 3-Dehydroshikimate + NADPH + H+ (R02413, EC 1.1.1.25). Catalysed by 3-dehydroquinate dehydratase / shikimate dehydrogenase: 103484671, 103497484.
5) Shikimate => Shikimate 3-phosphate. ATP + Shikimate <=> ADP + Shikimate 3-phosphate (R02412, EC 2.7.1.71). Catalysed by shikimate kinase: 103484699, 103497472.
6) Shikimate 3-phosphate => 5-O-(1-Carboxyvinyl)-3-phosphoshikimate. Phosphoenolpyruvate + Shikimate 3-phosphate <=> Orthophosphate + 5-O-(1-Carboxyvinyl)-3-phosphoshikimate (R03460, EC 2.5.1.19). Catalysed by 3-phosphoshikimate 1-carboxyvinyltransferase: 103483361.
7) 5-O-(1-Carboxyvinyl)-3-phosphoshikimate => Chorismate. 5-O-(1-Carboxyvinyl)-3-phosphoshikimate <=> Chorismate + Orthophosphate (R01714, EC 4.2.3.5). Catalysed by chorismate synthase: 103496416.

Reaction sequence 6
1) Chorismate => Anthranilate. Chorismate + Ammonia <=> Anthranilate + Pyruvate + H2O (R00985, EC 4.1.3.27). Catalysed by anthranilate synthase component I: 103485570, 103486145; anthranilate synthase component II: 103495068. Alternatively: Chorismate + L-Glutamine <=> Anthranilate + Pyruvate + L-Glutamate (R00986, EC 4.1.3.27). Catalysed by anthranilate synthase component I: 103485570, 103486145; anthranilate synthase component II: 103495068.
2) Anthranilate => N-(5-Phospho-D-ribosyl)anthranilate. N-(5-Phospho-D-ribosyl)anthranilate + Diphosphate <=> Anthranilate + 5-Phospho-alpha-D-ribose 1-diphosphate (R01073, EC 2.4.2.18). Catalysed by anthranilate phosphoribosyltransferase: 103483625.
3) N-(5-Phospho-D-ribosyl)anthranilate <=> 1-(2-Carboxyphenylamino)-1-deoxy-D-ribulose 5-phosphate (R03509, EC 5.3.1.24). Catalysed by phosphoribosylanthranilate isomerase: 103502870.
4) 1-(2-Carboxyphenylamino)-1-deoxy-D-ribulose 5-phosphate => Indoleglycerol phosphate. 1-(2-Carboxyphenylamino)-1-deoxy-D-ribulose 5-phosphate <=> Indoleglycerol phosphate + CO2 + H2O (R03508, EC 4.1.1.48). Catalysed by indole-3-glycerol phosphate synthase: 103500502.
5) Indoleglycerol phosphate => L-Tryptophan. L-Serine + Indoleglycerol phosphate <=> L-Tryptophan + D-Glyceraldehyde 3-phosphate + H2O (R02722, EC 4.2.1.20). Catalysed by tryptophan synthase alpha chain: 103491257, 103502969; tryptophan synthase beta chain: 103485497, 103494920; tryptophan synthase beta chain: 103498573, 103498574.

Reaction sequence 7
1) L-Glutamate => N-Acetyl-L-glutamate. Acetyl-CoA + L-Glutamate <=> CoA + N-Acetyl-L-glutamate (R00259, EC 2.3.1.1). Catalysed by glutamate N-acetyltransferase / amino-acid N-acetyltransferase: 103486405; amino-acid N-acetyltransferase: 103484863.
2) N-Acetyl-L-glutamate => N-Acetyl-L-glutamate 5-phosphate. ATP + N-Acetyl-L-glutamate <=> ADP + N-Acetyl-L-glutamate 5-phosphate (R02649, EC 2.7.2.8). Catalysed by acetylglutamate kinase: 103488250.
3) N-Acetyl-L-glutamate 5-phosphate => N-Acetyl-L-glutamate 5-semialdehyde. N-Acetyl-L-glutamate 5-semialdehyde + Orthophosphate + NADP+ <=> N-Acetyl-L-glutamate 5-phosphate + NADPH + H+ (R03443, EC 1.2.1.38). Catalysed by N-acetyl-gamma-glutamyl-phosphate reductase: 103498413.
4) N-Acetyl-L-glutamate 5-semialdehyde => N-Acetylornithine. N-Acetylornithine + 2-Oxoglutarate <=> N-Acetyl-L-glutamate 5-semialdehyde + L-Glutamate (R02283, EC 2.6.1.11). Catalysed by acetylornithine aminotransferase: 103499829.
5) N-Acetylornithine => L-Ornithine. N-Acetylornithine + H2O <=> Acetate + L-Ornithine (R00669, EC 3.5.1.14, 3.5.1.16). Catalysed by acetylornithine deacetylase: 103503528, 103503530; aminoacylase: 103490443, 103493924. Alternatively: N-Acetylornithine + L-Glutamate <=> L-Ornithine + N-Acetyl-L-glutamate (R02282, EC 2.3.1.35). Catalysed by glutamate N-acetyltransferase / amino-acid N-acetyltransferase: 103486405.

Reaction sequence 8
1) Glycerone phosphate <=> D-Glyceraldehyde 3-phosphate. D-Glyceraldehyde 3-phosphate <=> Glycerone phosphate (R01015, EC 5.3.1.1). Catalysed by triosephosphate isomerase (TIM): 103486035, 103497295, 103502084.
2) D-Glyceraldehyde 3-phosphate <=> 3-Phospho-D-glyceroyl phosphate. D-Glyceraldehyde 3-phosphate + Orthophosphate + NAD+ <=> 3-Phospho-D-glyceroyl phosphate + NADH + H+ (R01061, EC 1.2.1.12). Catalysed by glyceraldehyde 3-phosphate dehydrogenase (phosphorylating): 103484224, 103484230, 103485508, 103489630, 103496285.
3) 3-Phospho-D-glyceroyl phosphate <=> 3-Phospho-D-glycerate. ATP + 3-Phospho-D-glycerate <=> ADP + 3-Phospho-D-glyceroyl phosphate (R01512, EC 2.7.2.3). Catalysed by phosphoglycerate kinase: 103487132, 103489632, 103496286.
4) 3-Phospho-D-glycerate <=> 2-Phospho-D-glycerate. 2-Phospho-D-glycerate <=> 3-Phospho-D-glycerate (R01518, EC 5.4.2.11, 5.4.2.12). Catalysed by 2,3-bisphosphoglycerate-dependent phosphoglycerate mutase: 103484987, 103488412; 2,3-bisphosphoglycerate-independent phosphoglycerate mutase: 103501500; 2,3-bisphosphoglycerate-dependent phosphoglycerate mutase: 103497447.
5) 2-Phospho-D-glycerate <=> Phosphoenolpyruvate. 2-Phospho-D-glycerate <=> Phosphoenolpyruvate + H2O (R00658, EC 4.2.1.11). Catalysed by enolase 1/2/3: 103494088, 103497104, 103500869.
6) Phosphoenolpyruvate => Pyruvate. ATP + Pyruvate <=> ADP + Phosphoenolpyruvate (R00200, EC 2.7.1.40). Catalysed by pyruvate kinase: 103484139, 103488792, 103491219, 103491640, 103494833, 103500862, 103500863, 103504001.

Reaction sequence 9
1) D-Fructose 6-phosphate + D-Glyceraldehyde 3-phosphate <=> D-Erythrose 4-phosphate + D-Xylulose 5-phosphate (R01067, EC 2.2.1.1). Catalysed by transketolase: 103483363, 103499017.
2) D-Erythrose 4-phosphate + D-Fructose 6-phosphate <=> Sedoheptulose 7-phosphate + D-Glyceraldehyde 3-phosphate. Sedoheptulose 7-phosphate + D-Glyceraldehyde 3-phosphate <=> D-Erythrose 4-phosphate + D-Fructose 6-phosphate (R08575, EC 2.2.1.2). Catalysed by transaldolase: 103482639, 103494305, 103494637.
3) Sedoheptulose 7-phosphate + D-Glyceraldehyde 3-phosphate <=> D-Ribose 5-phosphate + D-Xylulose 5-phosphate (R01641, EC 2.2.1.1). Catalysed by transketolase: 103483363, 103499017.
4) D-Xylulose 5-phosphate <=> D-Ribulose 5-phosphate. D-Ribulose 5-phosphate <=> D-Xylulose 5-phosphate (R01529, EC 5.1.3.1). Catalysed by ribulose-phosphate 3-epimerase: 103485491, 103487698.
5) D-Ribulose 5-phosphate <=> D-Ribose 5-phosphate. D-Ribose 5-phosphate <=> D-Ribulose 5-phosphate (R01056, EC 5.3.1.6). Catalysed by ribose 5-phosphate isomerase A: 103489339, 103495934, 103498321, 103504567.

Reaction sequence 10
1) Oxaloacetate + Acetyl-CoA => Citrate. Citrate + CoA <=> Acetyl-CoA + H2O + Oxaloacetate (R00351, EC 2.3.3.1). Catalysed by citrate synthase: 103496336, 103499882.
2) Citrate => Isocitrate. Citrate <=> cis-Aconitate + H2O (R01325, EC 4.2.1.3). Catalysed by aconitate hydratase: 103485166, 103495599. Then: Isocitrate <=> cis-Aconitate + H2O (R01900, EC 4.2.1.3). Catalysed by aconitate hydratase: 103485166, 103495599. Alternatively: Citrate <=> Isocitrate (R01324, EC 4.2.1.3). Catalysed by aconitate hydratase: 103485166, 103495599.
3) Isocitrate => 2-Oxoglutarate. Isocitrate + NADP+ <=> Oxalosuccinate + NADPH + H+ (R01899, EC 1.1.1.42). Catalysed by isocitrate dehydrogenase: 103498090, 103501355. Then: Oxalosuccinate <=> 2-Oxoglutarate + CO2 (R00268, EC 1.1.1.42). Catalysed by isocitrate dehydrogenase: 103498090, 103501355. Alternatively: Isocitrate + NADP+ <=> 2-Oxoglutarate + CO2 + NADPH + H+ (R00267, EC 1.1.1.42). Catalysed by isocitrate dehydrogenase: 103498090, 103501355. Alternatively: Isocitrate + NAD+ <=> 2-Oxoglutarate + CO2 + NADH + H+ (R00709, EC 1.1.1.41). Catalysed by isocitrate dehydrogenase (NAD+): 103485186, 103490459, 103491169.

Reaction sequence 11
1) Chorismate <=> Prephenate (R01715, EC 5.4.99.5). Catalysed by chorismate mutase: 103486967, 103493750, 103498516.
2) Prephenate => L-Arogenate. Oxaloacetate + L-Arogenate <=> L-Aspartate + Prephenate (R01731, EC 2.6.1.78). Catalysed by bifunctional aspartate aminotransferase and glutamate/aspartate-prephenate aminotransferase: 103494808. Alternatively: L-Arogenate + 2-Oxoglutarate <=> Prephenate + L-Glutamate (R07276, EC 2.6.1.79). Catalysed by bifunctional aspartate aminotransferase and glutamate/aspartate-prephenate aminotransferase: 103494808.
3) L-Arogenate => L-Phenylalanine. L-Arogenate <=> L-Phenylalanine + H2O + CO2 (R00691, EC 4.2.1.51, 4.2.1.91). Catalysed by arogenate/prephenate dehydratase: 103484619, 103495967, 103497967, 103500446, 103501911, 103502130.

Reaction sequence 12
1) 3-Phospho-D-glycerate <=> 3-Phosphonooxypyruvate. 3-Phospho-D-glycerate + NAD+ <=> 3-Phosphonooxypyruvate + NADH + H+ (R01513, EC 1.1.1.95). Catalysed by D-3-phosphoglycerate dehydrogenase / 2-oxoglutarate reductase: 103496183, 103501977.
2) 3-Phosphonooxypyruvate <=> O-Phospho-L-serine. O-Phospho-L-serine + 2-Oxoglutarate <=> 3-Phosphonooxypyruvate + L-Glutamate (R04173, EC 2.6.1.52). Catalysed by phosphoserine aminotransferase: 103490655.
3) O-Phospho-L-serine => L-Serine. O-Phospho-L-serine + H2O <=> L-Serine + Orthophosphate (R00582, EC 3.1.3.3). Catalysed by phosphoserine phosphatase: 103494043.

Reaction sequence 13
1) L-Glutamate => L-Glutamyl 5-phosphate. ATP + L-Glutamate <=> ADP + L-Glutamyl 5-phosphate (R00239, EC 2.7.2.11). Catalysed by delta-1-pyrroline-5-carboxylate synthetase: 103485529, 103486360.
2) L-Glutamyl 5-phosphate => L-Glutamate 5-semialdehyde. L-Glutamate 5-semialdehyde + Orthophosphate + NADP+ <=> L-Glutamyl 5-phosphate + NADPH + H+ (R03313, EC 1.2.1.41). Catalysed by delta-1-pyrroline-5-carboxylate synthetase: 103485529, 103486360.
3) L-Glutamate 5-semialdehyde => (S)-1-Pyrroline-5-carboxylate. L-Glutamate 5-semialdehyde <=> (S)-1-Pyrroline-5-carboxylate + H2O (R03314). Non-enzymatic.
4) (S)-1-Pyrroline-5-carboxylate => L-Proline. L-Proline + NADP+ <=> (S)-1-Pyrroline-5-carboxylate + NADPH + H+ (R01251, EC 1.5.1.2). Catalysed by pyrroline-5-carboxylate reductase: 103495803.

Reaction sequence 14
1) Carbamoyl phosphate + L-Ornithine => L-Citrulline. Carbamoyl phosphate + L-Ornithine <=> Orthophosphate + L-Citrulline (R01398, EC 2.1.3.3). Catalysed by ornithine carbamoyltransferase: 103503928.
2) L-Citrulline + L-Aspartate => N-(L-Arginino)succinate. ATP + L-Citrulline + L-Aspartate <=> AMP + Diphosphate + N-(L-Arginino)succinate (R01954, EC 6.3.4.5). Catalysed by argininosuccinate synthase: 103484309, 103502341, 127143762.
3) N-(L-Arginino)succinate => L-Arginine + Fumarate. N-(L-Arginino)succinate <=> Fumarate + L-Arginine (R01086, EC 4.3.2.1). Catalysed by argininosuccinate lyase: 103488122, 103503657.

Reaction sequence 15
1) L-Serine => O-Acetyl-L-serine. L-Serine + Acetyl-CoA <=> O-Acetyl-L-serine + CoA (R00586, EC 2.3.1.30). Catalysed by serine O-acetyltransferase: 103485187, 103501225, 103503685.
2) O-Acetyl-L-serine + Hydrogen sulfide => L-Cysteine. O-Acetyl-L-serine + Hydrogen sulfide <=> L-Cysteine + Acetate (R00897, EC 2.5.1.47). Catalysed by cysteine synthase: 103488872, 103492247, 103492248, 103492249, 103492251, 103495826, 103501244; L-3-cyanoalanine synthase/ cysteine synthase: 103497706.

Reaction sequence 16
1) Chorismate => Prephenate. Reaction R01715 (103486967, 103493750, 103498516), as in step 1 of reaction sequence 11.
2) Prephenate => Phenylpyruvate. Prephenate <=> Phenylpyruvate + H2O + CO2 (R01373, EC 4.2.1.51, 4.2.1.91). Catalysed by arogenate/prephenate dehydratase: 103484619, 103495967, 103497967, 103500446, 103501911, 103502130.
3) Phenylpyruvate => L-Phenylalanine. L-Phenylalanine + 2-Oxoglutarate <=> Phenylpyruvate + L-Glutamate (R00694, EC 2.6.1.1, 2.6.1.9). Catalysed by aspartate aminotransferase, chloroplastic: 103488335; histidinol-phosphate aminotransferase: 103500052; aspartate aminotransferase, cytoplasmic: 103503710; aspartate aminotransferase, mitochondrial: 103501468, 103502185; bifunctional aspartate aminotransferase and glutamate/aspartate-prephenate aminotransferase: 103494808.

Reaction sequence 17 (genes listed for only part of it)
1) Pyruvate => (R)-2-Methylmalate. Reaction R07399. No gene is listed for this step.
2) (R)-2-Methylmalate => 2-Methylmaleate. (R)-2-Methylmalate <=> 2-Methylmaleate + H2O (R03896, EC 4.2.1.35). Catalysed by 3-isopropylmalate/(R)-2-methylmalate dehydratase large subunit: 103503487; 3-isopropylmalate/(R)-2-methylmalate dehydratase small subunit: 103482595.
3) 2-Methylmaleate => D-erythro-3-Methylmalate. 2-Methylmaleate + H2O <=> D-erythro-3-Methylmalate (R03898, EC 4.2.1.35). Catalysed by 3-isopropylmalate/(R)-2-methylmalate dehydratase large subunit: 103503487; 3-isopropylmalate/(R)-2-methylmalate dehydratase small subunit: 103482595.
4) D-erythro-3-Methylmalate => 2-Oxobutanoate. 2-Oxobutanoate + CO2 + NADH + H+ <=> D-erythro-3-Methylmalate + NAD+ (R00994, EC 1.1.1.85). Catalysed by 3-isopropylmalate dehydrogenase: 103494678.

Further reactions
* N-Acetyl-L-citrulline => L-Citrulline. N-Acetyl-L-citrulline + H2O <=> Acetate + L-Citrulline (R09107, EC 3.5.1.16). Catalysed by acetylornithine deacetylase: 103503528, 103503530.
* L-Threonine => 2-Oxobutanoate. L-Threonine <=> 2-Oxobutanoate + Ammonia (R00996, EC 4.3.1.19). Catalysed by threonine dehydratase: 103500851, 103500853, 103500854, 103503221.
* L-Methionine => S-Adenosyl-L-methionine. Orthophosphate + Diphosphate + S-Adenosyl-L-methionine <=> ATP + L-Methionine + H2O (R00177, EC 2.5.1.6). Catalysed by S-adenosylmethionine synthetase: 103489895, 103499979, 103500826.
* L-Arginine => L-Ornithine + Urea. L-Arginine + H2O <=> L-Ornithine + Urea (R00551, EC 3.5.3.1). Catalysed by arginase: 103499015.
* O-Phospho-L-homoserine => L-Threonine. O-Phospho-L-homoserine + H2O <=> L-Threonine + Orthophosphate (R01466, EC 4.2.3.1). Catalysed by threonine synthase: 103492532, 103498677.
* D-Fructose 6-phosphate <=> D-Fructose 1,6-bisphosphate. ATP + D-Fructose 6-phosphate <=> ADP + D-Fructose 1,6-bisphosphate (R00756, EC 2.7.1.11). Catalysed by 6-phosphofructokinase 1: 103485214, 103489982, 103490090, 103492278, 103494464, 103495735.
* D-Fructose 1,6-bisphosphate <=> D-Glyceraldehyde 3-phosphate. D-Fructose 1,6-bisphosphate <=> Glycerone phosphate + D-Glyceraldehyde 3-phosphate (R01068, EC 4.1.2.13). Catalysed by fructose-bisphosphate aldolase, class I: 103486577, 103490175, 103499724, 103500873, 103504585.
* 3-(4-Hydroxyphenyl)pyruvate => L-Tyrosine. L-Tyrosine + 2-Oxoglutarate <=> 3-(4-Hydroxyphenyl)pyruvate + L-Glutamate (R00734, EC 2.6.1.1, 2.6.1.9). Catalysed by aspartate aminotransferase, chloroplastic: 103488335; histidinol-phosphate aminotransferase: 103500052; aspartate aminotransferase, cytoplasmic: 103503710; aspartate aminotransferase, mitochondrial: 103501468, 103502185; bifunctional aspartate aminotransferase and glutamate/aspartate-prephenate aminotransferase: 103494808.
* L-Arogenate => L-Tyrosine. L-Arogenate + NADP+ <=> L-Tyrosine + CO2 + NADPH + H+ (R00733, EC 1.3.1.78). Catalysed by arogenate dehydrogenase (NADP+), plant: 103496957.
* D-Ribose 5-phosphate => 5-Phospho-alpha-D-ribose 1-diphosphate. ATP + D-Ribose 5-phosphate <=> AMP + 5-Phospho-alpha-D-ribose 1-diphosphate (R01049, EC 2.7.6.1). Catalysed by ribose-phosphate pyrophosphokinase: 103490809, 103503511.
* 3-Methyl-2-oxobutanoic acid => alpha-Isopropylmalate. alpha-Isopropylmalate + CoA <=> Acetyl-CoA + 3-Methyl-2-oxobutanoic acid + H2O (R01213, EC 2.3.3.13). Catalysed by 2-isopropylmalate synthase: 103496846.
* alpha-Isopropylmalate => (2R,3S)-3-Isopropylmalate. (2R,3S)-3-Isopropylmalate <=> alpha-Isopropylmalate (R10170, EC 4.2.1.33). Catalysed by 3-isopropylmalate/(R)-2-methylmalate dehydratase large subunit: 103503487; 3-isopropylmalate/(R)-2-methylmalate dehydratase small subunit: 103482595.
* (2R,3S)-3-Isopropylmalate => 4-Methyl-2-oxopentanoate. (2R,3S)-3-Isopropylmalate + NAD+ <=> 4-Methyl-2-oxopentanoate + CO2 + NADH + H+ (R10052, EC 1.1.1.85). Catalysed by 3-isopropylmalate dehydrogenase: 103494678.
* L-Aspartate <=> Oxaloacetate. L-Aspartate + 2-Oxoglutarate <=> Oxaloacetate + L-Glutamate (R00355, EC 2.6.1.1). Catalysed by aspartate aminotransferase, chloroplastic: 103488335; aspartate aminotransferase, cytoplasmic: 103503710; aspartate aminotransferase, mitochondrial: 103501468, 103502185.
* L-Aspartate => L-Asparagine. ATP + L-Aspartate + L-Glutamine + H2O <=> AMP + Diphosphate + L-Asparagine + L-Glutamate (R00578, EC 6.3.5.4). Catalysed by asparagine synthase (glutamine-hydrolysing): 103484971, 103488522, 103502918.
* L-Glutamate => L-Glutamine. ATP + L-Glutamate + Ammonia <=> ADP + Orthophosphate + L-Glutamine (R00253, EC 6.3.1.2). Catalysed by glutamine synthetase: 103483759, GS1 (103496807), 103499306, 103499973, 103500842.
* L-Threonine <=> Glycine. L-Threonine <=> Glycine + Acetaldehyde (R00751, EC 4.1.2.48). Catalysed by threonine aldolase: 103487298, 103494316, 103496384.
* Glycine <=> L-Serine. 5,10-Methylenetetrahydrofolate + Glycine + H2O <=> Tetrahydrofolate + L-Serine (R00945, EC 2.1.2.1). Catalysed by glycine hydroxymethyltransferase: 103484914, 103487552, 103488144, 103493017, 103496109, 6F11 (103496952).
* L-Serine => Pyruvate. L-Serine <=> Pyruvate + Ammonia (R00220, EC 4.3.1.19). Catalysed by threonine dehydratase: 103500851, 103500853, 103500854, 103503221.
* 2-Oxoglutarate <=> L-Glutamate. L-Alanine + 2-Oxoglutarate <=> Pyruvate + L-Glutamate (R00258, EC 2.6.1.2). Catalysed by alanine transaminase: 103499198, 103500643; glutamate--glyoxylate aminotransferase: 103487718, 103489544, 103489552, 103504412, 103504480.
* (S)-1-Pyrroline-5-carboxylate => L-Proline. L-Proline + NAD+ <=> (S)-1-Pyrroline-5-carboxylate + NADH + H+ (R01248, EC 1.5.1.2). Catalysed by pyrroline-5-carboxylate reductase: 103495803.
* O-Phospho-L-serine => L-Cysteine. O-Phospho-L-serine + Hydrogen sulfide <=> L-Cysteine + Orthophosphate (R07274, EC 2.5.1.47). Catalysed by cysteine synthase: 103488872, 103492247, 103492248, 103492249, 103492251, 103495826, 103501244.
* O-Acetyl-L-serine => S-Sulfo-L-cysteine. O-Acetyl-L-serine + Thiosulfate <=> S-Sulfo-L-cysteine + Acetate (R03132, EC 2.5.1.144). Catalysed by S-sulfo-L-cysteine synthase (O-acetyl-L-serine-dependent): 103486846.
* L-Histidinol => L-Histidine. L-Histidinol + 2 NAD+ + H2O <=> L-Histidine + 2 NADH + 2 H+ (R01158, EC 1.1.1.23). Catalysed by histidinol dehydrogenase: 103488509.
* L-Leucine <=> 4-Methyl-2-oxopentanoate. L-Leucine + 2-Oxoglutarate <=> 4-Methyl-2-oxopentanoate + L-Glutamate (R01090, EC 2.6.1.42). Catalysed by branched-chain amino acid aminotransferase: 103484883, 103487805.

Other genes on the map
* 103485701: glutamate synthase [NADH], amyloplastic isoform X1 [K00264; EC 1.4.1.14]

This pathway is Biosynthesis of amino acids - Cucumis melo (muskmelon).
KEGG pathway cmo01230
Class: Pathway map

This map presents a modular architecture of the biosynthesis pathways of twenty amino acids, which may be viewed as consisting of the core part and its extensions. The core part is the KEGG module for conversion of three-carbon compounds from glyceraldehyde-3P to pyruvate, together with the pathways around serine and glycine. This KEGG module is the most conserved one in the KEGG MODULE database and is found in almost all the completely sequenced genomes. The extensions are the pathways containing the reaction modules RM001, RM033, RM032, and RM002 for biosynthesis of branched-chain amino acids (left) and basic amino acids (bottom), and the pathways for biosynthesis of histidine and aromatic amino acids (top right). It is interesting to note that the so-called essential amino acids that cannot be synthesized in human and other organisms generally appear in these extensions. Furthermore, the bottom extension of basic amino acids appears to be most divergent containing multiple pathways for lysine biosynthesis and multiple gene sets for arginine biosynthesis.

Modules complete in this genome
* Lysine biosynthesis, DAP aminotransferase pathway, aspartate => lysine (M00527)
* Valine/isoleucine biosynthesis, pyruvate => valine / 2-oxobutanoate => isoleucine (M00019)
* Serine biosynthesis, glycerate-3P => serine (M00020)
* Cysteine biosynthesis, serine => cysteine (M00021)
* Shikimate pathway, phosphoenolpyruvate + erythrose-4P => chorismate (M00022)
* Tryptophan biosynthesis, chorismate => tryptophan (M00023)
* Histidine biosynthesis, PRPP => histidine (M00026)
* Ornithine biosynthesis, glutamate => ornithine (M00028)
* Tyrosine biosynthesis, chorismate => arogenate => tyrosine (M00040)
* Citrate cycle, first carbon oxidation, oxaloacetate => 2-oxoglutarate (M00010)
* Glycolysis, core module involving three-carbon compounds (M00002)
* PRPP biosynthesis, ribose-5P => PRPP (M00005)
* Pentose phosphate pathway, non-oxidative phase, fructose-6P => ribose-5P (M00007)
* Proline biosynthesis, glutamate => proline (M00015)
* Methionine biosynthesis, aspartate => homoserine => methionine (M00017)
* Threonine biosynthesis, aspartate => homoserine => threonine (M00018)
* Isoleucine biosynthesis, threonine => 2-oxobutanoate => isoleucine (M00570)
* Leucine biosynthesis, 2-oxoisovalerate => 2-oxoisocaproate (M00432)
* Arginine biosynthesis, ornithine => arginine (M00844)
* Phenylalanine biosynthesis, chorismate => arogenate => phenylalanine (M00910)
